Path2Models BMID000000141348: Dioxin degradation
Organism: Stenotrophomonas maltophilia (strain K279a)
6 reactions and 4 genes.
The model assigns no subsystems; reactions are grouped by the KEGG pathway of their KEGG reaction, so a group may be only a fragment of its pathway. Arrows are two-way because the pipeline did not curate directions.

1. biphenyl,NADH2:oxygen oxidoreductase (2,3-hydroxylating), EC 1.14.12.18
   H(+) + NADH(2-) + biphenyl + dioxygen <=> (1S,2R)-3-phenylcyclohexa-3,5-diene-1,2-diol + NAD(+)  (intracellular)
   Genes: Smlt1150

2. biphenyl,NADH:oxygen oxidoreductase (2,3-hydroxylating), EC 1.14.12.18
   H(+) + biphenyl + dioxygen + NADPH <=> (1S,2R)-3-phenylcyclohexa-3,5-diene-1,2-diol + NADP(+)  (intracellular)
   Genes: Smlt1150

3. R05262, EC 1.14.12.18
   H(+) + dioxygen + NADPH + 4-chlorobiphenyl <=> NADP(+) + (1S,2R)-3-(4-chlorophenyl)cyclohexa-3,5-diene-1,2-diol  (intracellular)
   Genes: Smlt1150

4. biphenyl,NADH:oxygen oxidoreductase (2,3-hydroxylating), EC 1.14.12.18
   H(+) + NADH(2-) + dioxygen + 4-chlorobiphenyl <=> (1S,2R)-3-(4-chlorophenyl)cyclohexa-3,5-diene-1,2-diol + NAD(+)  (intracellular)
   Genes: Smlt1150

5. acetaldehyde:NAD+ oxidoreductase (CoA-acetylating), EC 1.2.1.10
   H(+) + NADH(2-) + acetyl-CoA(4-) <=> CoA + acetaldehyde + NAD(+)  (intracellular)
   Genes: MetaCyc_GJE8_1542_MONOMER or MetaCyc_GJE8_2074_MONOMER or MetaCyc_GJE8_2168_MONOMER

6. 4-Oxalocrotonate carboxy-lyase, EC 4.1.1.77
   H(+) + (3E)-2-oxohex-3-enedioate <=> CO(2) + 2-Hydroxy-2,4-pentadienoate  (intracellular)